ubiquinol-8 biosynthesis (eukaryotic) in Carnobacterium maltaromaticum
Subsystem of 2751.0 (lanl/friendlyNets), a genome-scale metabolic model of Carnobacterium maltaromaticum. It holds 3 reactions.
The model file names no subsystems; reactions are grouped by the subsystem or pathway that their identifiers have in BiGG, VMH, KEGG or MetaCyc, so a group may be only a fragment of its pathway.

1. RXN-9277 (rxn25474_c0), EC 1.14.13.-
   NADPH + O2 + H+ + 3-Octaprenyl-4-hydroxybenzoate → 3,4-dihydroxy-5-all-trans-octaprenylbenzoate + H2O + NADP  (cytosol)

2. 3-octaprenyl-4,5-dihydroxybenzoate methyltransferase (rxn22114_c0), EC 2.1.1.114
   S-Adenosyl-L-methionine + 3,4-dihydroxy-5-all-trans-octaprenylbenzoate → S-Adenosyl-homocysteine + H+ + 3-(3,7,11,15,19,23-octamethyltetracosa-2,6,10,14,18,22-hexaenyl) -4-hydroxy-5-methoxy-benzoic acid  (cytosol)

3. RXN-9283 (rxn25479_c0), EC 4.1.1.-
   3-(3,7,11,15,19,23-octamethyltetracosa-2,6,10,14,18,22-hexaenyl) -4-hydroxy-5-methoxy-benzoic acid + H+ → CO2 + 2-Octaprenyl-6-methoxyphenol  (cytosol)